blankName (saracardoso/Metabolic_Models): Prostaglandin biosynthesis
Organism: Homo sapiens
61 reactions and 39 genes.

- arachidonate + 2 O2 -> prostaglandin G2 in the endoplasmic reticulum. MAR01305 (EC 1.14.99.1), encoded by PTGS2 or PTGS1. PMID 4521806, 4776443. Closed in the default model.
- 2 H+ + prostaglandin G2 -> H2O + prostaglandin H2 in the endoplasmic reticulum. MAR01307 (EC 1.14.99.1), encoded by PTGS2 or PTGS1. PMID 4514999. Closed in the default model.
- prostaglandin H2 -> prostaglandin I2 in the endoplasmic reticulum. MAR01308 (EC 5.3.99.4), encoded by PTGIS. PMID 15115769. Closed in the default model.
- prostaglandin H2 -> thromboxane A2 in the endoplasmic reticulum. MAR01313 (EC 5.3.99.5), encoded by TBXAS1. PMID 7925341, 11465543.
- H2O + thromboxane A2 <-> thromboxane B2 in the endoplasmic reticulum. MAR01315, no gene assigned.
- 6-oxo-prostaglandin F1alpha -> H2O + prostaglandin I2 in the endoplasmic reticulum. MAR01310, no gene assigned. PMID 10534257. Closed in the default model.
- 11-dehydro-thromboxane B2 + H+ + NADH <-> NAD+ + thromboxane B2 in the cytosol. NAD Dependent 11-Hydroxythromboxane B2 Dehydrogenase, no gene assigned.
- 6-oxo-prostaglandin E1 + H+ + NADH <-> 6-oxo-prostaglandin F1alpha + NAD+ in the cytosol. MAR01319, no gene assigned.
- 6-oxo-prostaglandin F1alpha -> H2O + prostaglandin I2 in the cytosol. MAR01318, no gene assigned. Closed in the default model.
- 6-oxo-prostaglandin F1alpha + 2 H+ + 2 NADH <-> H2O + 2 NAD+ + prostaglandin F1alpha in the cytosol. MAR01320, no gene assigned.
- H2O + prostaglandin A2 -> prostaglandin E2 in the cytosol. MAR01321 (EC 4.2.1.-), encoded by RPP14 or SCARF2. PMID 10200320, 234423. Closed in the default model.
- H2O + prostaglandin B2 <-> prostaglandin E2 in the cytosol. MAR01324, no gene assigned. PMID 11447235.
- H2O + prostaglandin-PGE2-glyceryl ester <-> glycerol + H+ + prostaglandin E2 in the cytosol. MAR01341 (EC 3.1.-.-), no gene assigned. PMID 11447235.
- H2O + prostaglandin-PGE2-1-glyceryl ester <-> glycerol + H+ + prostaglandin E2 in the cytosol. MAR01342 (EC 3.1.-.-), no gene assigned. PMID 11447235.
- H2O + prostaglandin-PGE2-3-glyceryl ester <-> glycerol + H+ + prostaglandin E2 in the cytosol. MAR01343 (EC 3.1.-.-), no gene assigned. PMID 11447235.
- 2-arachidonoylglycerol + H2O <-> arachidonate + glycerol + H+ in the cytosol. MAR01347 (EC 3.5.1.99), encoded by FAAH. PMID 12023533, 11585048.
- arachidonate + ethanolamine -> anandamide + H2O in the cytosol. MAR01346 (EC 3.5.1.99), encoded by FAAH. PMID 11585048, 12023533, 12060782, 11585048.
- arachidonate + O2- -> 12-peroxy-(5Z,8Z,10E,14Z)-eicosatetraenoate + H+ in the cytosol. MAR01364, no gene assigned. PMID 2123555. Closed in the default model.
- 12-peroxy-(5Z,8Z,10E,14Z)-eicosatetraenoate + ascorbate + O2 -> 11,15-cyclo-12,14-cycloperoxy-8-hydroperoxy-(5Z,9E)-eicosadienoate + monodehydroascorbate in the cytosol. MAR01365, no gene assigned. PMID 2123555.
- 11,15-cyclo-12,14-cycloperoxy-8-hydroperoxy-(5Z,9E)-eicosadienoate + 4 H+ <-> 11,15-cyclo-8,12,14-trihydroxy-(5Z,9E)-eicosadienoic acid + H2O in the cytosol. MAR01366, no gene assigned. PMID 2123555.
- prostaglandin A2 -> prostaglandin C2 in the cytosol. MAR01322 (EC 5.3.-.-), no gene assigned. PMID 234423. Closed in the default model.
- prostaglandin B2 -> prostaglandin C2 in the cytosol. MAR01323 (EC 5.3.3.9), no gene assigned. PMID 234423. Closed in the default model.
- 15-keto-prostaglandin F2alpha + H+ + NADH <-> NAD+ + prostaglandin F2alpha in the cytosol. MAR01328, no gene assigned.
- NAD+ + prostaglandin F2alpha -> H+ + NADH + prostaglandin H2 in the cytosol. MAR01325 (EC 1.1.1.188), encoded by AKR1C3. Closed in the default model.
- prostaglandin H2 -> prostaglandin E2 in the cytosol. MAR01312 (EC 5.3.99.3), encoded by PTGES3 or PTGES2 or PTGES. PMID 10922363. Closed in the default model.
- prostaglandin H2 -> prostaglandin D2 in the cytosol. MAR01330 (EC 5.3.99.2), encoded by PTGDS or HPGDS. Closed in the default model.
- H+ + NADPH + prostaglandin D2 -> NADP+ + prostaglandin F2alpha in the cytosol. MAR01329 (EC 1.1.1.188), encoded by AKR1C3. Closed in the default model.
- NADP+ + prostaglandin F2alpha -> H+ + NADPH + prostaglandin H2 in the cytosol. MAR01326 (EC 1.1.1.188), encoded by AKR1C3. PMID 12543809, 7948008. Closed in the default model.
- 12(S)-HHT + H+ + malonic-dialdehyde <-> prostaglandin H2 in the cytosol. MAR01339 (EC 5.3.99.5), encoded by TBXAS1. PMID 6812567, 6440597, 11097184, 6440597.
- NADP+ + prostaglandin F2alpha -> H+ + NADPH + prostaglandin E2 in the cytosol. MAR01327 (EC 1.1.1.184, 1.1.1.189), encoded by DHRS4 or CBR1 or CBR3 or AKR1C3. Closed in the default model.
- 15-deoxy-PGD2 + H2O <-> prostaglandin D2 in the cytosol. MAR01334, no gene assigned. PMID 8521498, 11786541.
- 15-dehydro-prostaglandin D2 + H+ + NADPH <-> NADP+ + prostaglandin D2 in the cytosol. MAR01336, no gene assigned.
- 15-deoxy-delta-12,14-PGD2 + H2O <-> prostaglandin D2 in the cytosol. MAR01338, no gene assigned.
- 9-deoxy-delta12-PGD2 + H2O <-> 2 H+ + prostaglandin D2 in the cytosol. MAR01383, no gene assigned. PMID 9755286.
- H2O + prostaglandin J2 <-> prostaglandin D2 in the endoplasmic reticulum. MAR01333, no gene assigned. PMID 9755286, 10200320, 10200320, 11786541, 8521498, 8521498, 11786541.
- delta-12-prostaglandin J2 + H2O -> prostaglandin D2 in the endoplasmic reticulum. MAR01335, no gene assigned. PMID 9755286. Closed in the default model.
- 13,14-dihydro-15-keto-PGD2 <-> 15-dehydro-prostaglandin D2 + 2 H+ in the cytosol. MAR01337, no gene assigned.
- 15-oxo-prostaglandin E2-glyceryl ester + H+ + NADPH <-> NADP+ + prostaglandin-PGE2-glyceryl ester in the cytosol. MAR01344 (EC 1.1.1.141), encoded by HPGD.
- H2O + prostaglandin-PGB2-glyceryl ester <-> prostaglandin-PGE2-glyceryl ester in the cytosol. MAR01345, no gene assigned. PMID 11447235.
- 2-arachidonoylglycerol + O2 -> 12-hydroperoxyeicosatetraenoate-glyceryl-ester in the cytosol. MAR01350 (EC 1.14.99.1), encoded by PTGS2 or PTGS1. PMID 12244105.
- GSH + prostaglandin A2 <-> S-(PGA2)-glutathione in the cytosol. MAR01370 (EC 2.5.1.18), encoded by MGST1 or GSTO2 or GSTP1 or MGST2 or GSTT2 or GSTZ1 or GSTT2B or GSTM1 or GSTM5 or GSTM3 or MGST3 or PTGES or GSTO1 or HPGDS or GSTM4 or GSTA4 or GSTA3 or GSTA5 or GSTK1 or GSTM2 or GSTA1 or GSTA2. PMID 9755286.
- 15-deoxy-delta-12,14-PGJ2 + H2O <-> delta-12-prostaglandin J2 in the cytosol. MAR01374, no gene assigned.
- delta-12-prostaglandin J2 <-> prostaglandin J2 in the cytosol. MAR01373, no gene assigned.
- H2O + prostaglandin J2 -> prostaglandin D2 in the cytosol. MAR01332, no gene assigned. PMID 9755286, 10200320, 10200320, 11786541, 8521498, 8521498, 11786541. Closed in the default model.
- GSH + prostaglandin J2 <-> S-(PGJ2)-glutathione in the cytosol. MAR01367 (EC 1.1.1.188, 2.5.1.18), encoded by MGST1 or GSTO2 or GSTP1 or MGST2 or GSTT2 or GSTZ1 or GSTT2B or GSTM1 or GSTM5 or GSTM3 or MGST3 or PTGES or GSTO1 or HPGDS or GSTM4 or GSTA4 or GSTA3 or GSTA5 or AKR1C3 or GSTK1 or GSTM2 or GSTA1 or GSTA2. PMID 9755286, 9755286.
- delta-12-prostaglandin J2 + GSH <-> S-(9-deoxy-delta9,12-PGD2)-glutathione in the cytosol. MAR01379 (EC 2.5.1.18), encoded by MGST1 or GSTO2 or GSTP1 or MGST2 or GSTT2 or GSTZ1 or GSTT2B or GSTM1 or GSTM5 or GSTM3 or MGST3 or PTGES or GSTO1 or HPGDS or GSTM4 or GSTA4 or GSTA3 or GSTA5 or GSTK1 or GSTM2 or GSTA1 or GSTA2. PMID 9755286.
- H+ + NADPH + S-(9-deoxy-delta9,12-PGD2)-glutathione <-> NADP+ + S-(11-OH-9-deoxy-delta9,12-PGD2)-glutathione in the cytosol. MAR01382 (EC 1.1.1.188), encoded by AKR1C3. PMID 9755286.
- 15-deoxy-prostaglandin J2 + H2O -> prostaglandin J2 in the cytosol. MAR01375, no gene assigned. PMID 10200320, 8521498, 11786541. Closed in the default model.
- 15-deoxy-prostaglandin J2 + H2O -> delta-12-prostaglandin J2 in the cytosol. MAR01376, no gene assigned. PMID 11786541, 8521498, 11786541, 8521498. Closed in the default model.
- 9-deoxy-delta12-PGD2 + GSH <-> S-(9-deoxy-delta12-PGD2)-glutathione in the cytosol. MAR01384 (EC 2.5.1.18), encoded by MGST1 or GSTO2 or GSTP1 or MGST2 or GSTT2 or GSTZ1 or GSTT2B or GSTM1 or GSTM5 or GSTM3 or MGST3 or PTGES or GSTO1 or HPGDS or GSTM4 or GSTA4 or GSTA3 or GSTA5 or GSTK1 or GSTM2 or GSTA1 or GSTA2. PMID 9755286.
- H+ + NADPH + S-(9-deoxy-delta12-PGD2)-glutathione <-> NADP+ + S-(11-hydroxy-9-deoxy-delta12-PGD2)-glutathione in the cytosol. MAR01387 (EC 1.1.1.188), encoded by AKR1C3. PMID 9755286.
- dihomo-gamma-linolenate + O2 -> 15-HpETrE in the cytosol. MAR01388 (EC 1.13.11.33), encoded by ALOX15 or ALOX15B.
- 15(S)-HETrE + H2O <-> 15-HpETrE + 2 H+ in the cytosol. MAR01389, no gene assigned. PMID 10617998, 1329675.
- dihomo-gamma-linolenate + 2 O2 -> prostaglandin G1 in the cytosol. MAR01390 (EC 1.14.99.1), encoded by PTGS2 or PTGS1. PMID 9115911, 9732298. Closed in the default model.
- dihomo-gamma-linolenate + 2 O2 -> prostaglandin G1 in the endoplasmic reticulum. MAR01391 (EC 1.14.99.1), encoded by PTGS2 or PTGS1. PMID 9115911, 9732298.
- 2 H+ + prostaglandin G1 <-> H2O + prostaglandin H1 in the endoplasmic reticulum. MAR01393 (EC 1.14.99.1), encoded by PTGS2 or PTGS1.
- H2O + prostaglandin A1 <-> prostaglandin E1 in the cytosol. MAR01395 (EC 4.2.1.-), encoded by RPP14 or SCARF2. PMID 234423.
- prostaglandin E1 -> prostaglandin H1 in the cytosol. MAR01394 (EC 5.3.99.3), encoded by PTGES3 or PTGES2 or PTGES. PMID 9732298, 9115911. Closed in the default model.
- GSH + prostaglandin A1 <-> S-(PGA1)-glutathione in the cytosol. MAR01398 (EC 2.5.1.18), encoded by MGST1 or GSTO2 or GSTP1 or MGST2 or GSTT2 or GSTZ1 or GSTT2B or GSTM1 or GSTM5 or GSTM3 or MGST3 or PTGES or GSTO1 or HPGDS or GSTM4 or GSTA4 or GSTA3 or GSTA5 or GSTK1 or GSTM2 or GSTA1 or GSTA2. PMID 9755286.
- prostaglandin A1 -> prostaglandin C1 in the cytosol. MAR01401 (EC 5.3.3.9), no gene assigned. PMID 234423. Closed in the default model.
- prostaglandin B1 -> prostaglandin C1 in the cytosol. MAR01402 (EC 5.3.3.9), no gene assigned. PMID 234423. Closed in the default model.

Genes: PTGS2, PTGS1, PTGIS, PTGES3, PTGES2, PTGES, TBXAS1, RPP14, SCARF2, AKR1C3, DHRS4, CBR1, CBR3, PTGDS, HPGDS, HPGD, FAAH, MGST1, GSTO2, GSTP1, MGST2, GSTT2, GSTZ1, GSTT2B, GSTM1, GSTM5, GSTM3, MGST3, GSTO1, GSTM4, GSTA4, GSTA3, GSTA5, GSTK1, GSTM2, GSTA1, GSTA2, ALOX15, ALOX15B